# Metabolic pathways - Cryptomeria japonica (Japanese cedar) (part 8 of 8)
KEGG pathway cjf01100
Organism: Cryptomeria japonica (Japanese cedar) (Eukaryotes > Plants > other Seed plants > Cypress family)
The steps and any description are KEGG's general ones. This genome's genes are matched to them by orthology.

## Further reactions
  Butanoic acid <=> Butanoyl-CoA. ATP + Butanoic acid + CoA <=> AMP + Diphosphate + Butanoyl-CoA (R01176, EC 6.2.1.2). Catalysed by acetate/butyrate---CoA ligase: 131048509.
  Pyridoxal <=> Pyridoxine. Pyridoxine + NADP+ <=> Pyridoxal + NADPH + H+ (R01708, EC 1.1.1.65). Catalysed by pyridoxine 4-dehydrogenase: 131067191.
  Pyridoxal <=> Pyridoxamine. Pyridoxamine + H2O + Oxygen <=> Pyridoxal + Ammonia + Hydrogen peroxide (R01710, EC 1.4.3.5). Catalysed by pyridoxamine 5'-phosphate oxidase: 131038163.
  Pyridoxal <=> Pyridoxine. Pyridoxine + Oxygen <=> Pyridoxal + Hydrogen peroxide (R01711, EC 1.4.3.5). Catalysed by pyridoxamine 5'-phosphate oxidase: 131038163.
  ADP-ribose <=> alpha-D-Ribose 1-phosphate. ADP-ribose + H2O <=> alpha-D-Ribose 1-phosphate + AMP (R01885, EC 3.6.1.21). Catalysed by ADP-sugar diphosphatase: 131064177.
  D-Glucosamine <=> D-Glucosamine 6-phosphate. ATP + D-Glucosamine <=> ADP + D-Glucosamine 6-phosphate (R01961, EC 2.7.1.1). Catalysed by hexokinase: 131062792.
  Imidazole-4-acetaldehyde <=> Imidazole-4-acetate. Imidazole-4-acetaldehyde + NAD+ + H2O <=> Imidazole-4-acetate + NADH + H+ (R04065, EC 1.2.1.3). Catalysed by aldehyde dehydrogenase (NAD+): 131033828, 131064384; aldehyde dehydrogenase family 7 member A1: 131038391.
  5alpha-Pregnane-3,20-dione <=> Progesterone. 5alpha-Pregnane-3,20-dione + NADP+ <=> Progesterone + NADPH + H+ (R02208, EC 1.3.1.22). Catalysed by 3-oxo-5-alpha-steroid 4-dehydrogenase 3 / polyprenol reductase: 131044555.
  Arachidonate <=> Phosphatidylcholine. Phosphatidylcholine + H2O <=> 1-Acyl-sn-glycero-3-phosphocholine + Arachidonate (R01317, EC 3.1.1.4). Catalysed by secretory phospholipase A2: 131040403; TAG lipase / steryl ester hydrolase / phospholipase A2 / LPA acyltransferase: 131041366.
  Nicotinamide-beta-riboside <=> Nicotinamide D-ribonucleotide. Nicotinamide D-ribonucleotide + H2O <=> Nicotinamide-beta-riboside + Orthophosphate (R02323, EC 3.1.3.-). Catalysed by IMP and pyridine-specific 5'-nucleotidase: 131041906; pyrimidine and pyridine-specific 5'-nucleotidase: 131038996.
  Nicotinamide D-ribonucleotide <=> NAD+. NAD+ + H2O <=> AMP + Nicotinamide D-ribonucleotide (R00103, EC 3.6.1.9). Catalysed by ectonucleotide pyrophosphatase/phosphodiesterase family member 1/3: 131040662.
  Nicotinamide D-ribonucleotide <=> NAD+. ATP + Nicotinamide D-ribonucleotide <=> Diphosphate + NAD+ (R00137, EC 2.7.7.1, 2.7.7.18). Catalysed by nicotinamide mononucleotide adenylyltransferase: 131034873.
  Deoxycytidine <=> Deoxyuridine. Deoxycytidine + H2O <=> Deoxyuridine + Ammonia (R02485, EC 3.5.4.5). Catalysed by cytidine deaminase: 131079721.
  Deoxyuridine <=> dUMP. ATP + Deoxyuridine <=> ADP + dUMP (R02099, EC 2.7.1.21). Catalysed by thymidine kinase: 131061000.
  Deoxyuridine <=> dUMP. dUMP + H2O <=> Deoxyuridine + Orthophosphate (R02102, EC 3.1.3.89). Catalysed by 5'-deoxynucleotidase: 131033816.
  Cinnamaldehyde <=> Cinnamoyl-CoA. Cinnamaldehyde + CoA + NADP+ <=> Cinnamoyl-CoA + NADPH + H+ (R02506, EC 1.2.1.44). Catalysed by cinnamoyl-CoA reductase: 131035818, 131035840.
  Cinnamoyl-CoA <=> trans-Cinnamate. ATP + trans-Cinnamate + CoA <=> AMP + Diphosphate + Cinnamoyl-CoA (R02255, EC 6.2.1.12). Catalysed by 4-coumarate--CoA ligase: 131073143.
  Prostaglandin F2alpha <=> Prostaglandin E2. Prostaglandin F2alpha + NADP+ <=> Prostaglandin E2 + NADPH + H+ (R02581, EC 1.1.1.184, 1.1.1.189). Catalysed by carbonyl reductase 1: 131039624, 131044824, 131857987.
  Prostaglandin E2 <=> Prostaglandin H2. Prostaglandin H2 <=> Prostaglandin E2 (R02265, EC 5.3.99.3). Catalysed by microsomal prostaglandin-E synthase 2: 131052314.
  N-Trimethyl-2-aminoethylphosphonate <=> CMP-N-trimethyl-2-aminoethylphosphonate. CTP + N-Trimethyl-2-aminoethylphosphonate <=> Diphosphate + CMP-N-trimethyl-2-aminoethylphosphonate (R02590, EC 2.7.7.15). Catalysed by choline-phosphate cytidylyltransferase: 131060780.
  beta-D-Fructose 2,6-bisphosphate <=> beta-D-Fructose 6-phosphate. beta-D-Fructose 2,6-bisphosphate + H2O <=> beta-D-Fructose 6-phosphate + Orthophosphate (R02731, EC 3.1.3.46). Catalysed by 6-phosphofructo-2-kinase / fructose-2,6-biphosphatase 3: 131031592.
  beta-D-Fructose 6-phosphate <=> alpha-D-Glucose 6-phosphate. alpha-D-Glucose 6-phosphate <=> beta-D-Fructose 6-phosphate (R02740, EC 5.3.1.9). Catalysed by glucose-6-phosphate isomerase: 131054810.
  2-Deoxy-D-ribose 5-phosphate <=> Deoxyribose. 2-Deoxy-D-ribose 5-phosphate + ADP <=> Deoxyribose + ATP (R02750, EC 2.7.1.15). Catalysed by ribokinase: 131034170.
  3-Oxoacyl-[acyl-carrier protein] <=> (3R)-3-Hydroxyacyl-[acyl-carrier protein]. (3R)-3-Hydroxyacyl-[acyl-carrier protein] + NADP+ <=> 3-Oxoacyl-[acyl-carrier protein] + NADPH + H+ (R02767, EC 1.1.1.100). Catalysed by 3-oxoacyl-[acyl-carrier protein] reductase: 131044042, 131872238.
  UDPMurNAc(oyl-L-Ala-D-gamma-Glu-L-Lys-D-Ala-D-Ala) <=> MurAc(oyl-L-Ala-D-gamma-Glu-L-Lys-D-Ala-D-Ala)-diphospho-undecaprenol. UDPMurNAc(oyl-L-Ala-D-gamma-Glu-L-Lys-D-Ala-D-Ala) + di-trans,poly-cis-Undecaprenyl phosphate <=> UMP + MurAc(oyl-L-Ala-D-gamma-Glu-L-Lys-D-Ala-D-Ala)-diphospho-undecaprenol (R05629, EC 2.7.8.13). Catalysed by phospho-N-acetylmuramoyl-pentapeptide-transferase: 131070328.
  MurAc(oyl-L-Ala-D-gamma-Glu-L-Lys-D-Ala-D-Ala)-diphospho-undecaprenol <=> Undecaprenyl-diphospho-N-acetylmuramoyl-(N-acetylglucosamine)-L-alanyl-gamma-D-glutamyl-L-lysyl-D-alanyl-D-alanine. MurAc(oyl-L-Ala-D-gamma-Glu-L-Lys-D-Ala-D-Ala)-diphospho-undecaprenol + UDP-N-acetyl-alpha-D-glucosamine <=> Undecaprenyl-diphospho-N-acetylmuramoyl-(N-acetylglucosamine)-L-alanyl-gamma-D-glutamyl-L-lysyl-D-alanyl-D-alanine + UDP (R05662, EC 2.4.1.227). Catalysed by UDP-N-acetylglucosamine--N-acetylmuramyl-(pentapeptide) pyrophosphoryl-undecaprenol N-acetylglucosamine transferase: 131064462.
  XTP <=> Xanthosine 5'-phosphate. XTP + H2O <=> Xanthosine 5'-phosphate + Diphosphate (R02720, EC 3.6.1.66). Catalysed by XTP/dITP diphosphohydrolase: 131054625.
  Tropine <=> Tropinone. Tropine + NADP+ <=> Tropinone + NADPH + H+ (R02832, EC 1.1.1.206). Catalysed by tropinone reductase I: 131054657.
  3-Mercaptolactate <=> Mercaptopyruvate. 3-Mercaptolactate + NAD+ <=> Mercaptopyruvate + NADH + H+ (R03104, EC 1.1.1.27). Catalysed by L-lactate dehydrogenase: 131041823, 131050156.
  4-Trimethylammoniobutanal <=> 4-Trimethylammoniobutanoate. 4-Trimethylammoniobutanal + NAD+ + H2O <=> 4-Trimethylammoniobutanoate + NADH + H+ (R03283, EC 1.2.1.3). Catalysed by aldehyde dehydrogenase (NAD+): 131033828, 131064384; aldehyde dehydrogenase family 7 member A1: 131038391.
  2-Hydroxyglutarate <=> 2-Oxoglutarate. 2-Hydroxyglutarate + FAD <=> 2-Oxoglutarate + FADH2 (R03534, EC 1.1.99.2). Catalysed by 2-hydroxyglutarate dehydrogenase: 131049227.
  Cyanate <=> Carbamate. Cyanate + H+ + HCO3- <=> CO2 + Carbamate (R03546, EC 4.2.1.104). Catalysed by cyanate lyase: 131072161.
  Carbamate <=> Carbamoyl phosphate. ATP + Carbamate <=> ADP + Carbamoyl phosphate (R01395, EC 6.3.5.5). Catalysed by carbamoyl-phosphate synthase large subunit: 131074402; carbamoyl-phosphate synthase small subunit: 131044149.
  L-Selenocysteine <=> L-Alanine + Hydrogen selenide. L-Selenocysteine + Reduced acceptor <=> Hydrogen selenide + L-Alanine + Acceptor (R03599, EC 4.4.1.16). Catalysed by cysteine desulfurase / selenocysteine lyase: 131065769.
  Linoleate <=> Phosphatidylcholine. Phosphatidylcholine + H2O <=> 1-Acyl-sn-glycero-3-phosphocholine + Linoleate (R07064, EC 3.1.1.4). Catalysed by secretory phospholipase A2: 131040403; TAG lipase / steryl ester hydrolase / phospholipase A2 / LPA acyltransferase: 131041366.
  Glutaminyl-tRNA <=> L-Glutamine. ATP + L-Glutamine + tRNA(Gln) <=> AMP + Diphosphate + Glutaminyl-tRNA (R03652, EC 6.1.1.18). Catalysed by glutaminyl-tRNA synthetase: 131067960.
  Aminoacetone <=> Methylglyoxal. Aminoacetone + H2O + Oxygen <=> Methylglyoxal + Ammonia + Hydrogen peroxide (R02529, EC 1.4.3.21). Catalysed by primary-amine oxidase: 131053107, 131053115, 131053118, 131062373.
  Protein lysine <=> Protein N6-methyl-L-lysine. Protein lysine + S-Adenosyl-L-methionine <=> Protein N6-methyl-L-lysine + S-Adenosyl-L-homocysteine (R03875, EC 2.1.1.354, 2.1.1.355, 2.1.1.357, 2.1.1.368, 2.1.1.60). Catalysed by [histone H3]-lysine9 N-trimethyltransferase EHMT: 131075930; [histone H3]-lysine4/36 N-trimethyltransferase SMYD: 131029723; [histone H3]-lysine36 N-dimethyltransferase SETMAR: 131046714; calmodulin-lysine N-methyltransferase: 131061537; [histone H3]-lysine4 N-trimethyltransferase ATXR3: 131048177; [histone H3]-lysine9 N-dimethyltransferase: 131078196.
  Protein N6-methyl-L-lysine <=> Protein N6,N6-dimethyl-L-lysine. S-Adenosyl-L-methionine + Protein N6-methyl-L-lysine <=> S-Adenosyl-L-homocysteine + Protein N6,N6-dimethyl-L-lysine (R04866, EC 2.1.1.354, 2.1.1.355, 2.1.1.357, 2.1.1.368, 2.1.1.60). Catalysed by [histone H3]-lysine9 N-trimethyltransferase EHMT: 131075930; [histone H3]-lysine4/36 N-trimethyltransferase SMYD: 131029723; [histone H3]-lysine36 N-dimethyltransferase SETMAR: 131046714; calmodulin-lysine N-methyltransferase: 131061537; [histone H3]-lysine4 N-trimethyltransferase ATXR3: 131048177; [histone H3]-lysine9 N-dimethyltransferase: 131078196.
  Protein N6,N6-dimethyl-L-lysine <=> Protein N6,N6,N6-trimethyl-L-lysine. S-Adenosyl-L-methionine + Protein N6,N6-dimethyl-L-lysine <=> S-Adenosyl-L-homocysteine + Protein N6,N6,N6-trimethyl-L-lysine (R04867, EC 2.1.1.354, 2.1.1.355, 2.1.1.60). Catalysed by [histone H3]-lysine9 N-trimethyltransferase EHMT: 131075930; [histone H3]-lysine4/36 N-trimethyltransferase SMYD: 131029723; calmodulin-lysine N-methyltransferase: 131061537; [histone H3]-lysine4 N-trimethyltransferase ATXR3: 131048177.
  Glutaminyl-tRNA <=> L-Glutamyl-tRNA(Gln). Glutaminyl-tRNA + L-Glutamate + Orthophosphate + ADP <=> L-Glutamyl-tRNA(Gln) + L-Glutamine + ATP + H2O (R03905, EC 6.3.5.7). Catalysed by aspartyl-tRNA(Asn)/glutamyl-tRNA(Gln) amidotransferase subunit A: 131073366; aspartyl-tRNA(Asn)/glutamyl-tRNA(Gln) amidotransferase subunit B: 131027970; aspartyl-tRNA(Asn)/glutamyl-tRNA(Gln) amidotransferase subunit C: 131075710.
  3-Hydroxyisovaleryl-CoA <=> 3-Methylcrotonyl-CoA. 3-Hydroxyisovaleryl-CoA <=> 3-Methylcrotonyl-CoA + H2O (R04137, EC 4.2.1.17). Catalysed by enoyl-CoA hydratase: 131045740.
  Globoside <=> alpha-D-Galactosyl-(1->4)-beta-D-galactosyl-(1->4)-beta-D-glucosyl-(1<->1)-ceramide. alpha-D-Galactosyl-(1->4)-beta-D-galactosyl-(1->4)-beta-D-glucosyl-(1<->1)-ceramide + N-Acetyl-D-galactosamine <=> Globoside + H2O (R04184, EC 3.2.1.52). Catalysed by hexosaminidase: 131053523, 131065635.
  alpha-D-Galactosyl-(1->4)-beta-D-galactosyl-(1->4)-beta-D-glucosyl-(1<->1)-ceramide <=> Lactosylceramide. alpha-D-Galactosyl-(1->4)-beta-D-galactosyl-(1->4)-beta-D-glucosyl-(1<->1)-ceramide + H2O <=> D-Galactose + Lactosylceramide (R03618, EC 3.2.1.22). Catalysed by alpha-galactosidase: 131037974, 131046167, 131046203, 131050182, 131067287, 131075448.
  (2S,3S)-3-Hydroxy-2-methylbutanoyl-CoA <=> 2-Methylbut-2-enoyl-CoA. (2S,3S)-3-Hydroxy-2-methylbutanoyl-CoA <=> 2-Methylbut-2-enoyl-CoA + H2O (R04204, EC 4.2.1.17). Catalysed by enoyl-CoA hydratase: 131045740.
  2-Methylbut-2-enoyl-CoA <=> (S)-2-Methylbutanoyl-CoA. (S)-2-Methylbutanoyl-CoA + Acceptor <=> 2-Methylbut-2-enoyl-CoA + Reduced acceptor (R03172, EC 1.3.8.7). Catalysed by acyl-CoA dehydrogenase: 131056070.
  CMP-2-aminoethylphosphonate <=> Diacylglyceryl-2-aminoethylphosphonate. CMP-2-aminoethylphosphonate + 1,2-Diacyl-sn-glycerol <=> CMP + Diacylglyceryl-2-aminoethylphosphonate (R04920, EC 2.7.8.1). Catalysed by ethanolaminephosphotransferase: 131028201.
  O-1-Alk-1-enyl-2-acyl-sn-glycero-3-phosphoethanolamine <=> 1-Alkenyl-2-acylglycerol. O-1-Alk-1-enyl-2-acyl-sn-glycero-3-phosphoethanolamine + H2O <=> 1-Alkenyl-2-acylglycerol + Ethanolamine phosphate (R07381, EC 3.1.4.3). Catalysed by phospholipase C: 131033293, 131071459.
  O-1-Alk-1-enyl-2-acyl-sn-glycero-3-phosphoethanolamine <=> 1-Alkenyl-2-acylglycerol. O-1-Alk-1-enyl-2-acyl-sn-glycero-3-phosphoethanolamine + CMP <=> 1-Alkenyl-2-acylglycerol + CDP-ethanolamine (R07384, EC 2.7.8.1). Catalysed by ethanolaminephosphotransferase: 131028201.
  O-1-Alk-1-enyl-2-acyl-sn-glycero-3-phosphoethanolamine <=> 2-Acyl-1-(1-alkenyl)-sn-glycero-3-phosphate. O-1-Alk-1-enyl-2-acyl-sn-glycero-3-phosphoethanolamine + H2O <=> 2-Acyl-1-(1-alkenyl)-sn-glycero-3-phosphate + Ethanolamine (R07385, EC 3.1.4.4). Catalysed by phospholipase D1/2: 131043274, 131072566, 131072567; phospholipase D3/4: 131076514.
  D-Galactosyl-N-acetyl-D-galactosaminyl-(N-acetylneuraminyl)-D-galactosyl-D-glucosylceramide <=> N-Acetyl-D-galactosaminyl-(N-acetylneuraminyl)-D-galactosyl-D-glucosylceramide. D-Galactosyl-N-acetyl-D-galactosaminyl-(N-acetylneuraminyl)-D-galactosyl-D-glucosylceramide + H2O <=> N-Acetyl-D-galactosaminyl-(N-acetylneuraminyl)-D-galactosyl-D-glucosylceramide + D-Galactose (R04633, EC 3.2.1.23). Catalysed by beta-galactosidase: 131029002.
  N-Acetyl-D-galactosaminyl-(N-acetylneuraminyl)-D-galactosyl-D-glucosylceramide <=> GM3. N-Acetyl-D-galactosaminyl-(N-acetylneuraminyl)-D-galactosyl-D-glucosylceramide + H2O <=> GM3 + N-Acetyl-D-galactosamine (R04586, EC 3.2.1.52). Catalysed by hexosaminidase: 131053523, 131065635.
  5-Hydroxyindoleacetaldehyde <=> 5-Hydroxyindoleacetate. 5-Hydroxyindoleacetaldehyde + NAD+ + H2O <=> 5-Hydroxyindoleacetate + H+ + NADH (R04903, EC 1.2.1.3). Catalysed by aldehyde dehydrogenase (NAD+): 131033828, 131064384; aldehyde dehydrogenase family 7 member A1: 131038391.
  5-Hydroxykynurenamine <=> 5-Hydroxykynurenine. 5-Hydroxykynurenamine + CO2 <=> 5-Hydroxykynurenine (R04909, EC 4.1.1.28). Catalysed by aromatic-L-amino-acid/L-tryptophan decarboxylase: 131048782, 131048801.
  L-Selenocystathionine <=> Selenohomocysteine. L-Selenocystathionine + H2O <=> Selenohomocysteine + Ammonia + Pyruvate (R04941, EC 4.4.1.13). Catalysed by cysteine-S-conjugate beta-lyase: 131079919.
  L-Selenomethionine <=> Methaneselenol. L-Selenomethionine + H2O <=> Methaneselenol + Ammonia + 2-Oxobutanoate (R04770, EC 4.4.1.11). Catalysed by methionine-gamma-lyase: 131067099.
  L-Selenomethionine <=> Se-Methylselenomethionine. S-Adenosyl-L-methionine + L-Selenomethionine <=> S-Adenosyl-L-homocysteine + Se-Methylselenomethionine (R04772, EC 2.1.1.12). Catalysed by methionine S-methyltransferase: 131060200.
  GA1 <=> GA2. GA1 + H2O <=> GA2 + D-Galactose (R05112, EC 3.2.1.23). Catalysed by beta-galactosidase: 131029002.
  GA2 <=> Lactosylceramide. GA2 + H2O <=> Lactosylceramide + N-Acetyl-D-galactosamine (R03492, EC 3.2.1.52). Catalysed by hexosaminidase: 131053523, 131065635.
  trans-3-Chloroacrylic acid <=> trans-3-Chloroallyl aldehyde. trans-3-Chloroallyl aldehyde + H2O <=> trans-3-Chloroacrylic acid + 2 H+ (R05237, EC 1.2.1.3). Catalysed by aldehyde dehydrogenase (NAD+): 131033828, 131064384.
  trans-3-Chloroallyl aldehyde <=> trans-3-Chloro-2-propene-1-ol. trans-3-Chloro-2-propene-1-ol + NAD+ <=> trans-3-Chloroallyl aldehyde + NADH + H+ (R05233, EC 1.1.1.1). Catalysed by alcohol dehydrogenase: 131026833; S-(hydroxymethyl)glutathione dehydrogenase / alcohol dehydrogenase: 131029928, 131858769.
  cis-3-Chloroacrylic acid <=> cis-3-Chloroallyl aldehyde. cis-3-Chloroallyl aldehyde + H2O <=> cis-3-Chloroacrylic acid + 2 H+ (R05238, EC 1.2.1.3). Catalysed by aldehyde dehydrogenase (NAD+): 131033828, 131064384.
  cis-3-Chloroallyl aldehyde <=> cis-3-Chloro-2-propene-1-ol. cis-3-Chloro-2-propene-1-ol + NAD+ <=> cis-3-Chloroallyl aldehyde + NADH + H+ (R05234, EC 1.1.1.1). Catalysed by alcohol dehydrogenase: 131026833; S-(hydroxymethyl)glutathione dehydrogenase / alcohol dehydrogenase: 131029928, 131858769.
  Chloroacetic acid <=> Chloroacetaldehyde. Chloroacetaldehyde + NAD+ + H2O <=> Chloroacetic acid + NADH + H+ (R05286, EC 1.2.1.3). Catalysed by aldehyde dehydrogenase (NAD+): 131033828, 131064384.
  L-Allothreonine <=> Glycine. L-Allothreonine <=> Glycine + Acetaldehyde (R06171, EC 4.1.2.48). Catalysed by threonine aldolase: 131064020.
  Baccatin III <=> 3'-N-Debenzoyl-2'-deoxytaxol. Baccatin III + beta-Phenylalanoyl-CoA <=> 3'-N-Debenzoyl-2'-deoxytaxol + CoA (R08172, EC 2.3.1.320). Catalysed by taxoid C-13 O-(3-amino-3-phenylpropanoyl)transferase: 131056475.
  3'-N-Debenzoyl-2'-deoxytaxol <=> 3'-N-Debenzoyltaxol. 3'-N-Debenzoyl-2'-deoxytaxol + [Reduced NADPH---hemoprotein reductase] + Oxygen <=> 3'-N-Debenzoyltaxol + [Oxidized NADPH---hemoprotein reductase] + H2O (R08173, EC 1.14.14.193). Catalysed by taxol side chain-2'-hydroxylase: 131049141.
  3'-N-Debenzoyltaxol <=> Paclitaxel. 3'-N-Debenzoyltaxol + Benzoyl-CoA <=> Paclitaxel + CoA (R08171, EC 2.3.1.321). Catalysed by 3'-N-debenzoyltaxol N-benzoyltransferase: 131036108, 131057048, 131061338, 131061339, 131063160, 131064149, 131064150, 131064151, 131064161, 131064181, 131065005, 131072850, 131072870, 131072871.
  (-)-Epicatechin <=> Cyanidin. (-)-Epicatechin + 2 NADP+ <=> Cyanidin + 2 NADPH + H+ (R06542, EC 1.3.1.77). Catalysed by anthocyanidin reductase: 131056615.
  Cyanidin <=> Leucocyanidin. Cyanidin + Succinate + CO2 + 2 H2O <=> Leucocyanidin + 2-Oxoglutarate + Oxygen + H+ (R05036, EC 1.14.20.4). Catalysed by anthocyanidin synthase: 131038377, 131055118.
  Leucocyanidin <=> Taxifolin. Leucocyanidin + 2-Oxoglutarate + Oxygen <=> Taxifolin + Succinate + CO2 + H2O (R05723, EC 1.14.20.4). Catalysed by anthocyanidin synthase: 131038377, 131055118.
  1-(1-Alkenyl)-sn-glycero-3-phosphoethanolamine <=> O-1-Alk-1-enyl-2-acyl-sn-glycero-3-phosphoethanolamine. O-1-Alk-1-enyl-2-acyl-sn-glycero-3-phosphoethanolamine + H2O <=> 1-(1-Alkenyl)-sn-glycero-3-phosphoethanolamine + Carboxylate (R07379, EC 3.1.1.4). Catalysed by secretory phospholipase A2: 131040403; TAG lipase / steryl ester hydrolase / phospholipase A2 / LPA acyltransferase: 131041366.
  Typhasterol <=> Castasterone. Typhasterol + NADPH + H+ + Oxygen <=> Castasterone + NADP+ + H2O (R07470, EC 1.14.-.-). Catalysed by typhasterol/6-deoxotyphasterol 2alpha-hydroxylase: 131031366, 131043458, 131052179, 131060729, 131074351, 131079330, 131858525, 131858532, 131871348, 131873651.
  Daidzin <=> Daidzein. Daidzein + UDP-glucose <=> Daidzin + UDP (R07720, EC 2.4.1.170). Catalysed by isoflavone 7-O-glucosyltransferase: 131070118.
  9-cis-Retinol <=> 9-cis-Retinal. 9-cis-Retinol + NADP+ <=> 9-cis-Retinal + NADPH + H+ (R08383, EC 1.1.1.-). Catalysed by dehydrogenase/reductase SDR family member 4: 131029717.
  N-Acetyl-D-galactosamine <=> N-Acetyl-alpha-D-galactosamine 1-phosphate. N-Acetyl-D-galactosamine + ATP <=> N-Acetyl-alpha-D-galactosamine 1-phosphate + ADP (R08967, EC 2.7.1.157). Catalysed by N-acetylgalactosamine kinase: 131050997.
  Chlorophyll b <=> Chlorophyllide b. Chlorophyllide b + Phytyl diphosphate <=> Chlorophyll b + Diphosphate (R09067, EC 2.5.1.62). Catalysed by chlorophyll/bacteriochlorophyll a synthase: 131028942.
  Links Long-chain acyl-CoA and CoA. Long-chain acyl-CoA + H2O <=> Long-chain fatty acid + CoA (R09450, EC 3.1.2.2). Catalysed by acyl-coenzyme A thioesterase 1/2/4: 131032376.
  Linamarin <=> Acetone cyanohydrin. Linamarin + H2O <=> Acetone cyanohydrin + beta-D-Glucose (R10040, EC 3.2.1.21). Catalysed by beta-glucosidase: 131044246, 131044257, 131044755, 131045482, 131054301, 131062901, 131070728, 131073548, 131859419, 131859426; beta-glucosidase: 131033209; beta-glucosidase: 131035174, 131035175, 131040529, 131050956, 131050962, 131057857, 131057867, 131073999, 131075678.
  Very-long-chain (3R)-3-hydroxyacyl-CoA <=> Very-long-chain 3-oxoacyl-CoA. Very-long-chain (3R)-3-hydroxyacyl-CoA + NADP+ <=> Very-long-chain 3-oxoacyl-CoA + NADPH + H+ (R10826, EC 1.1.1.330). Catalysed by 17beta-estradiol 17-dehydrogenase / very-long-chain 3-oxoacyl-CoA reductase: 131038727.
  1-Phosphatidyl-1D-myo-inositol 3,5-bisphosphate <=> 1-Phosphatidyl-1D-myo-inositol 5-phosphate. 1-Phosphatidyl-1D-myo-inositol 3,5-bisphosphate + H2O <=> 1-Phosphatidyl-1D-myo-inositol 5-phosphate + Orthophosphate (R10928, EC 3.1.3.95). Catalysed by myotubularin-related protein 1/2: 131068319.
  (S)-2-Aminobutanoate <=> gamma-L-Glutamyl-L-2-aminobutyrate. ATP + L-Glutamate + (S)-2-Aminobutanoate <=> ADP + Orthophosphate + gamma-L-Glutamyl-L-2-aminobutyrate (R10993, EC 6.3.2.2). Catalysed by glutamate---cysteine ligase: 131034270.
  1-Phosphatidyl-1D-myo-inositol 3,5-bisphosphate <=> 1-Phosphatidyl-1D-myo-inositol 3-phosphate. 1-Phosphatidyl-1D-myo-inositol 3,5-bisphosphate + H2O <=> 1-Phosphatidyl-1D-myo-inositol 3-phosphate + Orthophosphate (R12124, EC 3.1.3.-). Catalysed by phosphatidylinositol 3,5-bisphosphate 5-phosphatase: 131056104.
  Polyprenol <=> Dolichol. Dolichol + NADP+ <=> Polyprenol + NADPH + H+ (R12299, EC 1.3.1.94). Catalysed by 3-oxo-5-alpha-steroid 4-dehydrogenase 3 / polyprenol reductase: 131044555.
  Dolichol <=> Dolichyl phosphate. CTP + Dolichol <=> CDP + Dolichyl phosphate (R01018, EC 2.7.1.108). Catalysed by dolichol kinase: 131077488.
  Dolichal <=> ditrans,polycis-Polyprenal. Dolichal + NADP+ <=> ditrans,polycis-Polyprenal + NADPH + H+ (R13444, EC 1.3.1.94). Catalysed by 3-oxo-5-alpha-steroid 4-dehydrogenase 3 / polyprenol reductase: 131044555.
  C22972 <=> C22966 + Hexadecanoic acid. C22972 + H2O <=> C22966 + Hexadecanoic acid (R12687, EC 3.-.-.-). Catalysed by GPI inositol-deacylase: 131073079.
  C22966 <=> C22967. C22966 + H2O <=> C22967 + Unsaturated fatty acid (R13395, EC 3.1.1.-). Catalysed by post-GPI attachment to proteins factor 3: 131033516.
  Daidzin <=> Daidzein. Daidzin + H2O <=> Daidzein + beta-D-Glucose (R13051, EC 3.2.1.21). Catalysed by beta-glucosidase: 131033209; beta-glucosidase: 131035174, 131035175, 131040529, 131050956, 131050962, 131057857, 131057867, 131073999, 131075678.

## Other genes on the map
  131029207: ubiquinol-cytochrome c reductase iron-sulfur subunit [K00411; EC 7.1.1.8]
  131048810: cytochrome b-like [K00412]
  131872333: cytochrome b-like [K00412]
  131873263: cytochrome b-like [K00412]
  131065376: ubiquinol-cytochrome c reductase cytochrome c1 subunit [K00413]
  131041721: ubiquinol-cytochrome c reductase subunit 6 [K00416]
  131073310: ubiquinol-cytochrome c reductase subunit 9 [K00419]
  131051755: ATP synthase subunit a, chloroplastic-like [K02108]
  131057489: ATP synthase subunit a, chloroplastic [K02108]
  131077834: ATP synthase subunit a, chloroplastic-like [K02108]
  131057496: ATP synthase subunit b, chloroplastic [K02109]
  atpB (6166590): ATP synthase CF1 beta subunit [K02112; EC 7.1.2.2, 7.2.2.1]
  131047521: F-type H+-transporting ATPase subunit gamma [K02115]
  131066027: ATP synthase subunit a [K02126]
  131872708: ATP synthase subunit a-like [K02126]
  131874894: ATP synthase subunit a-like [K02126]
  131077506: F-type H+-transporting ATPase subunit c [K02128]
  131056720: ATP synthase subunit alpha, mitochondrial-like [K02132]
  131035183: F-type H+-transporting ATPase subunit beta [K02133; EC 7.1.2.2]
  131051242: F-type H+-transporting ATPase subunit delta [K02134]
  131070321: F-type H+-transporting ATPase subunit epsilon [K02135]
  131077815: F-type H+-transporting ATPase subunit O [K02137]
  131036322: F-type H+-transporting ATPase subunit d [K02138]
  131063912: V-type H+-transporting ATPase subunit H [K02144]
  131048485: V-type H+-transporting ATPase subunit A [K02145; EC 7.1.2.2]
  131077312: V-type H+-transporting ATPase subunit d [K02146]
  131036247: V-type H+-transporting ATPase subunit B [K02147]
  131064887: V-type H+-transporting ATPase subunit C [K02148]
  131026884: V-type proton ATPase subunit E-like [K02150]
  131034415: V-type proton ATPase subunit E [K02150]
  131075026: V-type H+-transporting ATPase subunit G [K02152]
  131031031: V-type H+-transporting ATPase subunit e [K02153]
  131077507: cytochrome c oxidase subunit 1 [K02256; EC 7.1.1.9]
  131873590: cytochrome c oxidase subunit 1-like [K02256; EC 7.1.1.9]
  131053085: cytochrome c oxidase assembly protein subunit 11 [K02258]
  131029480: cytochrome c oxidase assembly protein subunit 17 [K02260]
  131873219: cytochrome c oxidase subunit 3-like [K02262]
  131056882: cytochrome c oxidase subunit 5b [K02265]
  131071791: cytochrome c oxidase subunit 6a [K02266]
  131063897: cytochrome c oxidase subunit 6b-3 [K02267]
  131875457: cytochrome f [K02634]
  petB (6166623): cytochrome b6 [K02635]
  131071401: cytochrome b6-f complex subunit 4-like [K02637]
  131073871: small ribosomal subunit protein uS4c-like [K02637]
  131068488: plastocyanin [K02638]
  petG (6166545): cytochrome b6-f complex subunit 5 [K02640]
  131069037: photosystem I subunit II [K02692]
  131052901: photosystem I subunit IV [K02693]
  131033859: photosystem I subunit III [K02694]
  131035894: photosystem I subunit VI [K02695]
  psaI (6166588): photosystem I subunit VIII [K02696]
  psaJ (6166616): photosystem I subunit IX [K02697]
  131029829: photosystem I subunit X [K02698]
  131032333: photosystem I subunit XI [K02699]
  131063458: photosystem I subunit PsaN [K02701]
  psbE (6166614): photosystem II cytochrome b559 subunit alpha [K02707]
  psbF (6166631): photosystem II cytochrome b559 subunit beta [K02708]
  psbH (6166641): photosystem II PsbH protein [K02709]
  psbI (6166543): photosystem II PsbI protein [K02710]
  psbJ (6166561): photosystem II PsbJ protein [K02711]
  psbK (6166592): photosystem II PsbK protein [K02712]
  psbL (6166601): photosystem II PsbL protein [K02713]
  131053572: photosystem II oxygen-evolving enhancer protein 1 [K02716]
  psbT (6166533): photosystem II PsbT protein [K02718]
  131079731: photosystem II PsbY protein [K02723]
  psbZ (6166565): photosystem II PsbZ protein [K02724]
  131072964: photosystem II 10kDa protein [K03541]
  131076959: photosystem II 22kDa protein [K03542]
  petN (6166629): cytochrome b6-f complex subunit 8 [K03689]
  131066242: NADH dehydrogenase (ubiquinone) Fe-S protein 4 [K03937]
  131033309: NADH dehydrogenase (ubiquinone) Fe-S protein 5 [K03938]
  131069376: NADH dehydrogenase (ubiquinone) Fe-S protein 6 [K03939]
  131077851: NADH dehydrogenase (ubiquinone) 1 alpha subcomplex subunit 2 [K03946]
  131069231: NADH dehydrogenase (ubiquinone) 1 alpha subcomplex subunit 5 [K03949]
  131039138: NADH dehydrogenase (ubiquinone) 1 alpha subcomplex subunit 6 [K03950]
  131075217: NADH dehydrogenase (ubiquinone) 1 alpha subcomplex subunit 9 [K03953]
  131048688: acyl carrier protein 1, mitochondrial [K03955]
  131859807: NADH dehydrogenase (ubiquinone) 1 beta subcomplex subunit 7 [K03963]
  131044580: NADH dehydrogenase (ubiquinone) 1 beta subcomplex subunit 9 [K03965]
  131048519: NADH dehydrogenase (ubiquinone) 1 beta subcomplex subunit 10 [K03966]
  131057063: GPI-anchor transamidase subunit GAA1 [K05289]
  131046592: GPI-anchor transamidase subunit K [K05290]
  131050824: GPI-anchor transamidase subunit S [K05291]
  131036177: GPI-anchor transamidase subunit T [K05292]
  131070898: GPI-anchor transamidase subunit U [K05293]
  131067368: cytochrome c [K08738]
  131030765: photosystem II Psb27 protein [K08902]
  131047889: photosystem II 13kDa protein [K08903]
  131070568: cytochrome c6 [K08906]
  131073152: light-harvesting complex I chlorophyll a/b binding protein 1 [K08907]
  131068276: light-harvesting complex I chlorophyll a/b binding protein 2 [K08908]
  131071972: light-harvesting complex I chlorophyll a/b binding protein 3 [K08909]
  131034877: light-harvesting complex I chlorophyll a/b binding protein 4 [K08910]
  131063369: light-harvesting complex I chlorophyll a/b binding protein 5 [K08911]
  131072037: light-harvesting complex II chlorophyll a/b binding protein 2 [K08913]
  131038613: light-harvesting complex II chlorophyll a/b binding protein 3 [K08914]
  131067550: light-harvesting complex II chlorophyll a/b binding protein 5 [K08916]
  131074700: light-harvesting complex II chlorophyll a/b binding protein 6 [K08917]
  131078623: omega-6 fatty acid desaturase / acyl-lipid omega-6 desaturase (Delta-12 desaturase) [K10256; EC 1.14.19.6, 1.14.19.22]
  131064572: NADH dehydrogenase (ubiquinone) 1 alpha subcomplex subunit 12 [K11352]
  131031619: NADH dehydrogenase (ubiquinone) 1 alpha subcomplex subunit 13 [K11353]
  131053584: light-harvesting complex II chlorophyll a/b binding protein 7 [K14172]
  131040034: photosystem I subunit PsaO [K14332]
  131032748: alpha-1,4-fucosyltransferase [K14412; EC 2.4.1.65]
  131055068: prenylcysteine alpha-carboxyl methylesterase [K15889; EC 3.1.1.-]
  131054840: L-glutamine---4-(methylsulfanyl)-2-oxobutanoate aminotransferase [K23977; EC 2.6.1.117]
  131043381: membrane-bound O-acyltransferase GUP1_2 [K25162]

## Modules complete in this genome
  Lysine biosynthesis, DAP aminotransferase pathway, aspartate => lysine (M00527)
  Tocopherol/tocotorienol biosynthesis, homogentisate + phytyl/geranylgeranyl-PP => tocopherol/tocotorienol (M00112)
  Jasmonic acid biosynthesis (M00113)
  Cysteine biosynthesis, serine => cysteine (M00021)
  Shikimate pathway, phosphoenolpyruvate + erythrose-4P => chorismate (M00022)
  Tryptophan biosynthesis, chorismate => tryptophan (M00023)
  GABA (gamma-Aminobutyrate) shunt (M00027)
  Tetrahydrofolate biosynthesis, GTP => THF (M00126)
  Ethylene biosynthesis, methionine => ethylene (M00368)
  C10-C20 isoprenoid biosynthesis, bacteria (M00364)
  C10-C20 isoprenoid biosynthesis, plants (M00366)
  Histidine biosynthesis, PRPP => histidine (M00026)
  Ornithine biosynthesis, glutamate => ornithine (M00028)
  Pyrimidine degradation, uracil => beta-alanine, thymine => 3-aminoisobutanoate (M00046)
  De novo purine biosynthesis, PRPP + glutamine => IMP (M00048)
  Adenine ribonucleotide biosynthesis, IMP => ADP,ATP (M00049)
  Inositol phosphate metabolism, Ins(1,3,4)P3 => phytate (M00132)
  Polyamine biosynthesis, arginine => ornithine => putrescine (M00134)
  Methionine salvage pathway (M00034)
  Leucine degradation, leucine => acetoacetate + acetyl-CoA (M00036)
  Tyrosine biosynthesis, chorismate => arogenate => tyrosine (M00040)
  beta-Oxidation, acyl-CoA synthesis (M00086)
  Flavanone biosynthesis, phenylalanine => naringenin (M00137)
  Flavonoid biosynthesis, naringenin => pelargonidin (M00138)
  N-glycan precursor biosynthesis (M00055)
  NADH dehydrogenase (ubiquinone) Fe-S protein/flavoprotein complex, mitochondria (M00143)
  NAD(P)H:quinone oxidoreductase, chloroplasts and cyanobacteria (M00145)
  Citrate cycle, first carbon oxidation, oxaloacetate => 2-oxoglutarate (M00010)
  Glyoxylate cycle (M00012)
  Glycolysis, core module involving three-carbon compounds (M00002)
  Gluconeogenesis, oxaloacetate => fructose-6P (M00003)
  Glycolysis (Embden-Meyerhof pathway), glucose => pyruvate (M00001)
  NAD biosynthesis, aspartate => quinolinate => NAD (M00115)
  Pentose phosphate pathway, non-oxidative phase, fructose-6P => ribose-5P (M00007)
  Threonine biosynthesis, aspartate => homoserine => threonine (M00018)
  Coenzyme A biosynthesis, pantothenate => CoA (M00120)
  Heme biosynthesis, plants and bacteria, glutamate => heme (M00121)
  Biotin biosynthesis, pimeloyl-ACP/CoA => biotin (M00123)
  C5 isoprenoid biosynthesis, mevalonate pathway (M00095)
  C5 isoprenoid biosynthesis, non-mevalonate pathway (M00096)
  Acylglycerol degradation (M00098)
  Sphingosine biosynthesis (M00099)
  Sphingosine degradation (M00100)
  C4-dicarboxylic acid cycle, phosphoenolpyruvate carboxykinase type (M00170)
  C4-dicarboxylic acid cycle, NAD - malic enzyme type (M00171)
  C4-dicarboxylic acid cycle, NADP - malic enzyme type (M00172)
  Cytochrome bc1 complex respiratory unit (M00151)
  UDP-Glc biosynthesis, Glc => UDP-Glc (M00549)
  Betaine biosynthesis, choline => betaine (M00555)
  Assimilatory nitrate reduction, nitrate => ammonia (M00531)
  N-glycosylation by oligosaccharyltransferase (M00072)
  F-type ATPase, prokaryotes and chloroplasts (M00157)
  Leucine biosynthesis, 2-oxoisovalerate => 2-oxoisocaproate (M00432)
  Fatty acid biosynthesis, initiation (M00082)
  Fatty acid biosynthesis, elongation (M00083)
  Photosystem II (M00161)
  CAM (Crassulacean acid metabolism), dark (M00168)
  beta-Oxidation (M00087)
  Triacylglycerol biosynthesis (M00089)
  Phosphatidylethanolamine (PE) biosynthesis, ethanolamine => PE (M00092)
  Ceramide biosynthesis (M00094)
  CAM (Crassulacean acid metabolism), light (M00169)
  Glycogen biosynthesis, glucose-1P => glycogen/starch (M00854)
  Lipoic acid biosynthesis, plants and bacteria, octanoyl-ACP => dihydrolipoyl-E2/H (M00881)
  Lipoic acid biosynthesis, eukaryotes, octanoyl-ACP => dihydrolipoyl-H (M00882)
  Molybdenum cofactor biosynthesis, GTP => molybdenum cofactor (M00880)
  UDP-GlcNAc biosynthesis, eukaryotes, Fru-6P => UDP-GlcNAc (M00892)
  Pyrimidine deoxyribonucleotide biosynthesis, UDP => dTTP (M00938)
  Gibberellin A12 biosynthesis, plants, GAPP => GA12 (M00927)
  Flavanone biosynthesis, p-coumaroyl-CoA => liquiritigenin (M00940)
  Proline metabolism (M00972)
  Phytosterol biosynthesis, squalene 2,3-epoxide => campesterol/sitosterol (M00917)
  Phylloquinone biosynthesis, chorismate (+ phytyl-PP) => phylloquinol (M00932)
  Plastoquinone biosynthesis, homogentisate + solanesyl-PP => plastoquinol (M00933)
  Thiamine biosynthesis, plants, AIR (+ NAD+) => TMP/thiamine/TPP (M00897)
  Thiamine salvage pathway, HMP/HET => TMP (M00899)
  Gibberellin A4/A1 biosynthesis, plants, GA12/GA53 => GA4/GA1 (M00928)
  UDP-L-Ara biosynthesis, L-Ala => UDP-L-Ala (M00998)
  GDP-L-Fuc biosynthesis, GDP-Man => GDP-L-Fuc (M01016)
  UDP-Xyl/L-Ara biosynthesis, UDP-Glc => UDP-Xyl => UDP-L-Ala (M00997)
  UDP-GlcA/GalA biosynthesis, UDP-Glc => UDP-GlcA => UDP-GalA (M00999)
  Sulfoquinovosyldiacylglycerol (SQDG) biosynthesis, glucose-1P => SQDG (M01048)
  UDP-L-Rha biosynthesis, UDP-Glc => UDP-L-Rha (M01021)
  UDP-GlcA biosynthesis, myo-inositol => GlcA => UDP-GlcA (M00994)
  Xanthophyll cycle (M01046)
  UDP-GlcNAc biosynthesis, GlcNAc => UDP-GlcNAc (M01003)
  GDP-Man biosynthesis, Man => GDP-Man (M01015)
  Assimilatory sulfate reduction, plants, sulfate => H2S (M00987)
  Zeaxanthin biosynthesis, lycopene => beta-carotene => zeaxanthin (M01045)
  GDP-L-Fuc biosynthesis, L-Fuc => GDP-L-Fuc (M01001)
  GDP-Man biosynthesis, Fru-6P => GDP-Man (M01000)
